KBase model GCF_000007765.1: Reactions with no subsystem (part 2 of 2)
Organism: Coxiella burnetii RSA 493
191 reactions and 147 genes.

91. 4-methyl-3-oxo-hexanoyl-ACP:NADP+ oxidoreductase, EC 1.1.1.0
   NADPH + H+ + 4-methyl-3-oxo-hexanoyl-ACP <=> NADP + 4-methyl-3-hydroxy-hexanoyl-ACP  (cytosol)
   Genes: fabG [CBU_0495]

92. 4-methyl-3-hydroxy-hexanoyl-ACP hydro-lyase, EC 4.2.1.0
   4-methyl-3-hydroxy-hexanoyl-ACP => H2O + 4-methyl-trans-hex-2-enoyl-ACP  (cytosol)

93. 4-methyl-trans-hex-2-enoyl-ACP:NADP+ oxidoreductase (A-specific), EC 1.3.1.0
   NADPH + H+ + 4-methyl-trans-hex-2-enoyl-ACP => NADP + 4-methyl-hexanoyl-ACP  (cytosol)

94. 4-methyl-hexanoyl-ACP:malonyl-[acyl-carrier-protein] C-acyltransferase (decarboxylating), EC 2.3.1.0
   Malonyl-acyl-carrierprotein- + 4-methyl-hexanoyl-ACP => CO2 + ACP + 6-methyl-3-oxo-octanoyl-ACP  (cytosol)
   Genes: fabH [CBU_0493] and CBU_0038 and fabF [CBU_0497]

95. 6-methyl-3-oxo-octanoyl-ACP:NADP+ oxidoreductase, EC 1.1.1.0
   NADPH + H+ + 6-methyl-3-oxo-octanoyl-ACP <=> NADP + 6-methyl-3-hydroxy-octanoyl-ACP  (cytosol)
   Genes: fabG [CBU_0495]

96. 6-methyl-3-hydroxy-octanoyl-ACP hydro-lyase, EC 4.2.1.0
   6-methyl-3-hydroxy-octanoyl-ACP => H2O + 6-methyl-trans-oct-2-enoyl-ACP  (cytosol)

97. 6-methyl-trans-oct-2-enoyl-ACP:NAD+ oxidoreductase (A-specific), EC 1.3.1.0
   NADH + H+ + 6-methyl-trans-oct-2-enoyl-ACP => NAD + 6-methyl-octanoyl-ACP  (cytosol)

98. 6-methyl-octanoyl-ACP:malonyl-[acyl-carrier-protein] C-acyltransferase (decarboxylating), EC 2.3.1.0
   Malonyl-acyl-carrierprotein- + 6-methyl-octanoyl-ACP => CO2 + ACP + 8-methyl-3-oxo-decanoyl-ACP  (cytosol)
   Genes: fabH [CBU_0493] and CBU_0038 and fabF [CBU_0497]

99. 8-methyl-3-oxo-decanoyl-ACP:NADP+ oxidoreductase, EC 1.1.1.0
   NADPH + H+ + 8-methyl-3-oxo-decanoyl-ACP <=> NADP + 8-methyl-3-hydroxy-decanoyl-ACP  (cytosol)
   Genes: fabG [CBU_0495]

100. 8-methyl-3-hydroxy-decanoyl-ACP hydro-lyase, EC 4.2.1.0
   8-methyl-3-hydroxy-decanoyl-ACP => H2O + 8-methyl-trans-dec-2-enoyl-ACP  (cytosol)

101. 8-methyl-trans-dec-2-enoyl-ACP:NAD+ oxidoreductase (A-specific), EC 1.3.1.0
   NADH + H+ + 8-methyl-trans-dec-2-enoyl-ACP => NAD + 8-methyl-decanoyl-ACP  (cytosol)

102. 8-methyl-decanoyl-ACP:malonyl-[acyl-carrier-protein] C-acyltransferase (decarboxylating), EC 2.3.1.0
   Malonyl-acyl-carrierprotein- + 8-methyl-decanoyl-ACP => CO2 + ACP + 10-methyl-3-oxo-dodecanoyl-ACP  (cytosol)
   Genes: fabH [CBU_0493] and CBU_0038 and fabF [CBU_0497]

103. 10-methyl-3-oxo-dodecanoyl-ACP:NADP+ oxidoreductase, EC 1.1.1.0
   NADPH + H+ + 10-methyl-3-oxo-dodecanoyl-ACP <=> NADP + 10-methyl-3-hydroxy-dodecanoyl-ACP  (cytosol)
   Genes: fabG [CBU_0495]

104. 10-methyl-3-hydroxy-dodecanoyl-ACP hydro-lyase, EC 4.2.1.0
   10-methyl-3-hydroxy-dodecanoyl-ACP => H2O + 10-methyl-trans-dodec-2-enoyl-ACP  (cytosol)

105. 10-methyl-trans-dodec-2-enoyl-ACP:NADP+ oxidoreductase (A-specific), EC 1.3.1.0
   NADPH + H+ + 10-methyl-trans-dodec-2-enoyl-ACP => NADP + 10-methyl-dodecanoyl-ACP  (cytosol)

106. 10-methyl-dodecanoyl-ACP:malonyl-[acyl-carrier-protein] C-acyltransferase (decarboxylating), EC 2.3.1.0
   Malonyl-acyl-carrierprotein- + 10-methyl-dodecanoyl-ACP => CO2 + ACP + 12-methyl-3-oxo-tetra-decanoyl-ACP  (cytosol)
   Genes: fabH [CBU_0493] and CBU_0038 and fabF [CBU_0497]

107. 12-methyl-3-oxo-tetra-decanoyl-ACP:NADP+ oxidoreductase, EC 1.1.1.0
   NADPH + H+ + 12-methyl-3-oxo-tetra-decanoyl-ACP <=> NADP + 12-methyl-3-hydroxy-tetra-decanoyl-ACP  (cytosol)
   Genes: fabG [CBU_0495]

108. 12-methyl-3-hydroxy-tetra-decanoyl-ACP hydro-lyase, EC 4.2.1.0
   12-methyl-3-hydroxy-tetra-decanoyl-ACP => H2O + 12-methyl-trans-tetra-dec-2-enoyl-ACP  (cytosol)

109. 12-methyl-trans-tetra-dec-2-enoyl-ACP:NADP+ oxidoreductase (A-specific), EC 1.3.1.0
   NADPH + H+ + 12-methyl-trans-tetra-dec-2-enoyl-ACP => NADP + 12-methyl-tetra-decanoyl-ACP  (cytosol)

110. 12-methyl-tetra-decanoyl-ACP:malonyl-[acyl-carrier-protein] C-acyltransferase (decarboxylating), EC 2.3.1.0
   Malonyl-acyl-carrierprotein- + 12-methyl-tetra-decanoyl-ACP => CO2 + ACP + 14-methyl-3-oxo-hexa-decanoyl-ACP  (cytosol)
   Genes: fabH [CBU_0493] and CBU_0038 and fabF [CBU_0497]

111. 14-methyl-3-oxo-hexa-decanoyl-ACP:NADP+ oxidoreductase, EC 1.1.1.0
   NADPH + H+ + 14-methyl-3-oxo-hexa-decanoyl-ACP <=> NADP + 14-methyl-3-hydroxy-hexa-decanoyl-ACP  (cytosol)
   Genes: fabG [CBU_0495]

112. 14-methyl-3-hydroxy-hexa-decanoyl-ACP hydro-lyase, EC 4.2.1.0
   14-methyl-3-hydroxy-hexa-decanoyl-ACP => H2O + 14-methyl-trans-hexa-dec-2-enoyl-ACP  (cytosol)

113. 14-methyl-trans-hexa-dec-2-enoyl-ACP:NAD+ oxidoreductase (A-specific), EC 1.3.1.0
   NADH + H+ + 14-methyl-trans-hexa-dec-2-enoyl-ACP => NAD + 14-methyl-hexa-decanoyl-ACP  (cytosol)

114. anteisoheptadecanoyl-lipoteichoic acid synthesis (n=24), linked, N-acetylglucosamine substituted, EC 2.7.8.-
   24 UDP-N-acetylglucosamine + Anteisoheptadecanoyllipoteichoic acid (n=24), linked, unsubstituted <=> 24 UDP + Anteisoheptadecanoyllipoteichoic acid (n=24), linked, N-acetyl-D-glucosamine  (cytosol)
   Genes: rfe [CBU_0533]

115. citrate hydroxymutase, EC 4.2.1.3
   Citrate <=> Isocitrate  (cytosol)
   Genes: acnA [CBU_1720]

116. DNA replication
   => DNA replication  (cytosol)
   Genes: parC [CBU_1866] and ligA [CBU_0542] and ssb [CBU_0271] and scpB [CBU_1060] and holB [CBU_0500] and holA [CBU_0557] and parE [CBU_0064] and smc [CBU_0540] and dnaG [CBU_1595] and gyrA [CBU_0524] and uvrD [CBU_2054] and dnaZX [CBU_0659] and dnaN [CBU_0002] and gyrB [CBU_0004] and topA [CBU_2000] and dnaE [CBU_1337] and priA [CBU_1815] and dnaA [CBU_0001] and scpA [CBU_1061]

117. rxn12008, EC 2.5.1.-
   Isopentenyldiphosphate + all-trans-Heptaprenyl diphosphate => PPi + H+ + Farnesylfarnesylgeraniol  (cytosol)
   Genes: ispB [CBU_0382]

118. aminopeptidase, EC 3.4.13.18
   H2O + gly-asp-L <=> Glycine + L-Aspartate  (cytosol)
   Genes: map [CBU_1388] or pepN [CBU_0338] or CBU_0572

119. Gly-Phe aminopeptidase, EC 3.4.11.2
   H2O + Gly-Phe <=> Glycine + L-Phenylalanine  (cytosol)
   Genes: map [CBU_1388] or pepN [CBU_0338] or CBU_0572

120. aminopeptidase, EC 3.4.13.18
   H2O + L-alanylglycine <=> Glycine + L-Alanine  (cytosol)
   Genes: map [CBU_1388] or pepN [CBU_0338] or CBU_0572

121. Gly-Try aminopeptidase, EC 3.4.11.2
   H2O + Gly-Tyr <=> Glycine + L-Tyrosine  (cytosol)
   Genes: map [CBU_1388] or pepN [CBU_0338] or CBU_0572

122. aminopeptidase, EC 3.4.13.18
   H2O + Gly-Gln <=> Glycine + L-Glutamine  (cytosol)
   Genes: map [CBU_1388] or pepN [CBU_0338] or CBU_0572

123. Gly-Cys aminopeptidase, EC 3.4.11.2
   H2O + Gly-Cys <=> Glycine + L-Cysteine  (cytosol)
   Genes: map [CBU_1388] or pepN [CBU_0338] or CBU_0572

124. methionyl aminopeptidase
   H2O + gly-glu-L <=> L-Glutamate + Glycine  (cytosol)
   Genes: map [CBU_1388] or pepN [CBU_0338] or CBU_0572

125. 10-Formyltetrahydrofolate:L-glutamate ligase (ADP-forming), EC 6.3.2.12, 6.3.2.17
   ATP + L-Glutamate + 10-Formyltetrahydrofolate => ADP + Phosphate + H+ + 10-Formyl-THF-L-glutamate  (cytosol)
   Genes: folC [CBU_0894]

126. methionyl aminopeptidase
   H2O + ala-L-glu-L <=> L-Glutamate + L-Alanine  (cytosol)
   Genes: map [CBU_1388] or pepN [CBU_0338] or CBU_0572

127. 4-Hydroxy-L-glutamate:2-oxoglutarate aminotransferase, EC 2.6.1.23
   2-Oxoglutarate + 4-Hydroxy-L-glutamate <=> L-Glutamate + 4-Hydroxy-2-oxoglutarate  (cytosol)
   Genes: aspB [CBU_0517]

128. methionyl aminopeptidase
   H2O + ala-L-Thr-L <=> L-Alanine + L-Threonine  (cytosol)
   Genes: map [CBU_1388] or pepN [CBU_0338] or CBU_0572

129. aminopeptidase, EC 3.4.13.18
   H2O + Ala-Gln <=> L-Alanine + L-Glutamine  (cytosol)
   Genes: map [CBU_1388] or pepN [CBU_0338] or CBU_0572

130. aminopeptidase, EC 3.4.13.18
   H2O + ala-L-asp-L <=> L-Alanine + L-Aspartate  (cytosol)
   Genes: map [CBU_1388] or pepN [CBU_0338] or CBU_0572

131. aminopeptidase, EC 3.4.13.18
   H2O + Ala-His <=> L-Alanine + L-Histidine  (cytosol)
   Genes: map [CBU_1388] or pepN [CBU_0338] or CBU_0572

132. methionyl aminopeptidase
   H2O + H+ + met-L-ala-L <=> L-Alanine + L-Methionine  (cytosol)
   Genes: map [CBU_1388] or pepN [CBU_0338] or CBU_0572

133. aminopeptidase, EC 3.4.13.18
   H2O + Gly-Met <=> Glycine + L-Methionine  (cytosol)
   Genes: map [CBU_1388] or pepN [CBU_0338] or CBU_0572

134. Gly-Leu aminopeptidase, EC 3.4.11.2
   H2O + Gly-Leu <=> Glycine + L-Leucine  (cytosol)
   Genes: map [CBU_1388] or pepN [CBU_0338] or CBU_0572

135. methionyl aminopeptidase
   H2O + gly-asn-L <=> Glycine + L-Asparagine  (cytosol)
   Genes: map [CBU_1388] or pepN [CBU_0338] or CBU_0572

136. Methyltransferase, EC 2.1.1.-
   S-Adenosyl-homocysteine + H+ + 5-Methyltetrahydropteroyltri-L-glutamate <=> S-Adenosyl-L-methionine + Tetrahydropteroyltri-L-glutamate  (cytosol)
   Genes: metE [CBU_2048]

137. Spermidine synthase
   S-Adenosyl-L-methionine + Putrescine => CO2 + 5-Methylthioadenosine + Spermidine  (cytosol)

138. S-Adenosyl-L-methionine hydrolase, EC 3.3.1.2
   H+ + 5-Methylthioadenosine + L-Homoserine => H2O + S-Adenosyl-L-methionine  (cytosol)

139. 4-methyl-pentanoyl-ACP:malonyl-[acyl-carrier-protein] C-acyltransferase (decarboxylating), EC 2.3.1.0
   Malonyl-acyl-carrierprotein- + 4-methyl-pentanoyl-ACP => CO2 + ACP + 6-methyl-3-oxo-heptanoyl-ACP  (cytosol)
   Genes: fabH [CBU_0493] and CBU_0038 and fabF [CBU_0497]

140. 6-methyl-3-oxo-heptanoyl-ACP:NADP+ oxidoreductase, EC 1.1.1.0
   NADPH + H+ + 6-methyl-3-oxo-heptanoyl-ACP <=> NADP + 6-methyl-3-hydroxy-heptanoyl-ACP  (cytosol)
   Genes: fabG [CBU_0495]

141. 2-Acetolactate carboxy-lyase, EC 4.1.1.5
   H+ + ALCTT => CO2 + ACTN  (cytosol)
   Genes: aldC [CBU_1097]

142. NAD kinase (dTTP), EC 2.7.1.23
   NAD + TTP <=> NADP + H+ + dTDP  (cytosol)
   Genes: CBU_1296

143. palmitoyl-lipoteichoic acid synthesis (n=24), linked, N-acetylglucosamine substituted, EC 2.7.8.-
   24 UDP-N-acetylglucosamine + Palmitoyllipoteichoic acid (n=24), linked, unsubstituted <=> 24 UDP + Palmitoyllipoteichoic acid (n=24), linked, N-acetyl-D-glucosamine  (cytosol)
   Genes: rfe [CBU_0533]

144. methionyl aminopeptidase
   H2O + gly-pro-L => Glycine + L-Proline  (cytosol)
   Genes: map [CBU_1388] or pepN [CBU_0338] or CBU_0572

145. (S)-2-methylbutanoyl-CoA:oxygen 2,3-oxidoreductase, EC 1.3.99.2
   O2 + 2 2-Methylbutyryl-CoA <=> 2 H2O + 2 Tiglyl-CoA  (cytosol)
   Genes: CBU_0573

146. FACOAL150(anteiso), EC 6.2.1.3
   ATP + CoA + fa4 => PPi + AMP + fa4coa  (cytosol)
   Genes: CBU_0324

147. 6-methyl-heptanoyl-ACP:malonyl-[acyl-carrier-protein] C-acyltransferase (decarboxylating), EC 2.3.1.0
   Malonyl-acyl-carrierprotein- + 6-methyl-heptanoyl-ACP => CO2 + ACP + 8-methyl-3-oxo-nonanoyl-ACP  (cytosol)
   Genes: fabH [CBU_0493] and CBU_0038 and fabF [CBU_0497]

148. 8-methyl-3-oxo-nonanoyl-ACP:NADP+ oxidoreductase, EC 1.1.1.0
   NADPH + H+ + 8-methyl-3-oxo-nonanoyl-ACP <=> NADP + 8-methyl-3-hydroxy-nonanoyl-ACP  (cytosol)
   Genes: fabG [CBU_0495]

149. anteisopentadecanoyl-lipoteichoic acid synthesis (n=24), linked, N-acetylglucosamine substituted, EC 2.7.8.-
   24 UDP-N-acetylglucosamine + Anteisopentadecanoyllipoteichoic acid (n=24), linked, unsubstituted <=> 24 UDP + Anteisopentadecanoyllipoteichoic acid (n=24), linked, N-acetyl-D-glucosamine  (cytosol)
   Genes: rfe [CBU_0533]

150. NCAIR synthetase and NCAIR mutase
   ATP + H2CO3 + AIR => ADP + Phosphate + H+ + 5'-Phosphoribosyl-4-carboxy-5-aminoimidazole  (cytosol)
   Genes: purE [CBU_2002]

151. 4-amino-5-hydroxymethyl-2-methylpyrimidine synthetase
   H2O + AIR <=> 0.5 O2 + Phosphate + H+ + Glycolaldehyde + Toxopyrimidine  (cytosol)
   Genes: thiC [CBU_0330]

152. Acetyl-CoA:carbon-dioxide ligase (ADP-forming), EC 6.4.1.2
   Acetyl-CoA + Carboxybiotin-carboxyl-carrier protein => Malonyl-CoA + Holo-[carboxylase]  (cytosol)
   Genes: accD [CBU_0893] and accA [CBU_1510]

153. guanylate kinase (GMP:dATP)
   H+ + dATP + GMP <=> GDP + dADP  (cytosol)
   Genes: gmk [CBU_0301]

154. RNA transcription
   => RNA transcription  (cytosol)
   Genes: rnpA [CBU_1918] and rpoD [CBU_1596] and CBU_1503 and nusA [CBU_1433] and CBU_1827 and rpoC [CBU_0232] and rpoB [CBU_0231] and rpoA [CBU_0263] and trmD [CBU_0443]

155. Ferrocytochrome-c:oxygen oxidoreductase, EC 1.7.2.1, 1.9.3.1
   O2 + 4 H+ + 4 Cytochrome c2+ <=> 2 H2O + 4 Cytochrome c3+  (cytosol)
   Genes: CBU_0995

156. aminopeptidase, EC 3.4.13.18
   H2O + Ala-Leu => L-Alanine + L-Leucine  (cytosol)
   Genes: map [CBU_1388] or pepN [CBU_0338] or CBU_0572

157. FACOAL170(anteiso), EC 6.2.1.3
   ATP + CoA + fa12 => PPi + AMP + fa12coa  (cytosol)
   Genes: CBU_0324

158. 2-octaprenyl-6-methoxyphenol hydroxylase
   O2 + 2-Octaprenyl-6-methoxyphenol => H2O + 2-Octaprenyl-6-methoxy-1,4-benzoquinone  (cytosol)
   Genes: ubiH [CBU_0075]

159. Protein biosynthesis
   => Protein biosynthesis  (cytosol)
   Genes: gatB [CBU_1475] and rpsH [CBU_0252] and rpsN [CBU_0251] and tyrS [CBU_0181] and rplV [CBU_0243] and rplE [CBU_0250] and pheT [CBU_1321] and rplC [CBU_0238] and rpmG [CBU_0290] and ileS [CBU_0396] and rplA [CBU_0227] and rpsT [CBU_0389] and rpsL [CBU_0233] and rplX [CBU_0249] and glyQ [CBU_1913] and gatC [CBU_1473] and pheS [CBU_1322] and rplL [CBU_0229] and rplT [CBU_1323] and rpmI [CBU_1324] and rplQ [CBU_0264] and rplM [CBU_1749] and rpsR [CBU_0865] and valS [CBU_0808] and rplD [CBU_0239] and CBU_0260 and rplP [CBU_0245] and rpmJ [CBU_2097] and cysS [CBU_1487] and rpsD [CBU_0262] and rpsB [CBU_1386] and rplF [CBU_0253] and CBU_0256 and rpsG [CBU_0234] and rpsE [CBU_0255] and lysS [CBU_0430] and rpmB [CBU_0291] and rplI [CBU_0867] and rpmE [CBU_0905] and rpmC [CBU_0246] and rpmA [CBU_0386] and argS [CBU_2008] and rpsJ [CBU_0237] and rplB [CBU_0241] and hisS [CBU_1248] and leuS [CBU_0559] and rpsS [CBU_0242] and thrS [CBU_1326] and metG [CBU_1695] and rplU [CBU_0385] and alaS [CBU_1052] and glyS [CBU_1914] and rplW [CBU_0240] and rpmF [CBU_0491] and rpsO [CBU_0851] and rpsI [CBU_1748] and rpsP [CBU_0445] and trpS [CBU_2049] and rplJ [CBU_0228] and gltX-1 [CBU_0205] and rplN [CBU_0248] and rpsF [CBU_0864] and rplR [CBU_0254] and serS [CBU_1188] and rpmH [CBU_1917] and aspS [CBU_1565] and tilS [CBU_1509] and gatA [CBU_1474] and rpsQ [CBU_0247] and rplO [CBU_0257] and rpsC [CBU_0244] and rpsU [CBU_1593] and rpsK [CBU_0261] and rplS [CBU_0442] and fmt [CBU_1997]

160. 12-methyl-tridecanoyl-ACP:malonyl-[acyl-carrier-protein] C-acyltransferase (decarboxylating), EC 2.3.1.0
   Malonyl-acyl-carrierprotein- + 12-methyl-tridecanoyl-ACP => CO2 + ACP + 14-methyl-3-oxo-pentadecanoyl-ACP  (cytosol)
   Genes: fabH [CBU_0493] and CBU_0038 and fabF [CBU_0497]

161. 14-methyl-3-oxo-pentadecanoyl-ACP:NADP+ oxidoreductase, EC 1.1.1.0
   NADPH + H+ + 14-methyl-3-oxo-pentadecanoyl-ACP <=> NADP + 14-methyl-3-hydroxy-pentadecanoyl-ACP  (cytosol)
   Genes: fabG [CBU_0495]

162. Adenosine 3',5'-bisphosphate 3'-phosphohydrolase, EC 3.1.3.7
   H2O + Adenosine 3-5-bisphosphate => Phosphate + AMP  (cytosol)
   Genes: cysQ-1 [CBU_0599] and cysQ-2 [CBU_0701]

163. 3-Oxooctodecanoyl-ACP:malonyl-[acyl-carrier-protein] C-acyltransferase (decarboxylating), EC 2.3.1.0
   hexadecanoyl-acp + Malonyl-acyl-carrierprotein- => CO2 + ACP + 3-Oxooctodecanoyl-ACP  (cytosol)
   Genes: fabH [CBU_0493] and CBU_0038 and fabF [CBU_0497]

164. 3-Hydroxyoctodecanoyl-ACP:NADP+ oxidoreductase, EC 1.1.1.0
   NADPH + H+ + 3-Oxooctodecanoyl-ACP <=> NADP + 3-Hydroxyoctodecanoyl-ACP  (cytosol)
   Genes: fabG [CBU_0495]

165. isopentadecanoyl-lipoteichoic acid synthesis (n=24), linked, N-acetylglucosamine substituted, EC 2.7.8.-
   24 UDP-N-acetylglucosamine + Isopentadecanoyllipoteichoic acid (n=24), linked, unsubstituted <=> 24 UDP + Isopentadecanoyllipoteichoic acid (n=24), linked, N-acetyl-D-glucosamine  (cytosol)
   Genes: rfe [CBU_0533]

166. rxn04132
   H2O + 5-Hydroxyisourate => CO2 + H+ + (R)-Allantoin  (cytosol)

167. D-mannose-6-phosphate aldose-ketose-isomerase, EC 5.3.1.8
   D-mannose-6-phosphate <=> D-fructose-6-phosphate  (cytosol)
   Genes: rfbA [CBU_0671]

168. D-glucose-6-phosphate aldose-ketose-isomerase, EC 5.3.1.9
   D-glucose-6-phosphate <=> D-fructose-6-phosphate  (cytosol)
   Genes: pgi [CBU_0848]

169. isoheptadecanoyl-lipoteichoic acid synthesis (n=24), linked, N-acetylglucosamine substituted, EC 2.7.8.-
   24 UDP-N-acetylglucosamine + Isoheptadecanoyllipoteichoic acid (n=24), linked, unsubstituted <=> 24 UDP + Isoheptadecanoyllipoteichoic acid (n=24), linked, N-acetyl-D-glucosamine  (cytosol)
   Genes: rfe [CBU_0533]

170. FACOAL140(ISO), EC 6.2.1.3
   ATP + CoA + fa1 => PPi + AMP + fa1coa  (cytosol)
   Genes: CBU_0324

171. glycerol-3-phosphate: acyl-coa acyltransferase (16:0), EC 2.3.1.15
   H+ + Glycerol-3-phosphate + Palmitoyl-CoA => CoA + 1-hexadecanoyl-sn-glycerol 3-phosphate  (cytosol)
   Genes: CBU_1239 and plsX [CBU_0492]

172. palmitoyl-1-acylglycerol-3-phosphate O-acyltransferase, EC 2.3.1.51
   Palmitoyl-CoA + 1-hexadecanoyl-sn-glycerol 3-phosphate => CoA + 1,2-dihexadecanoyl-sn-glycerol 3-phosphate  (cytosol)
   Genes: CBU_0029

173. FACOAL170(ISO), EC 6.2.1.3
   ATP + CoA + fa11 => PPi + AMP + fa11coa  (cytosol)
   Genes: CBU_0324

174. stearoyl-lipoteichoic acid synthesis (n=24), linked, N-acetylglucosamine substituted, EC 2.7.8.-
   24 UDP-N-acetylglucosamine + Stearoyllipoteichoic acid (n=24), linked, unsubstituted <=> 24 UDP + Stearoyllipoteichoic acid (n=24), linked, N-acetyl-D-glucosamine  (cytosol)
   Genes: rfe [CBU_0533]

175. FACOAL150(ISO), EC 6.2.1.3
   ATP + CoA + fa3 => PPi + AMP + fa3coa  (cytosol)
   Genes: CBU_0324

176. Dihydrolipoamide:NAD+ oxidoreductase, EC 1.8.1.4
   NAD + Dihydrolipoamide <=> NADH + H+ + Lipoamide  (cytosol)
   Genes: lpdA [CBU_0463]

177. isohexadecanoyl-lipoteichoic acid synthesis (n=24), linked, N-acetylglucosamine substituted, EC 2.7.8.-
   24 UDP-N-acetylglucosamine + Isohexadecanoyllipoteichoic acid (n=24), linked, unsubstituted <=> 24 UDP + Isohexadecanoyllipoteichoic acid (n=24), linked, N-acetyl-D-glucosamine  (cytosol)
   Genes: rfe [CBU_0533]

178. rxn04133
   H2O + 5-Hydroxyisourate => CO2 + H+ + Allantoin  (cytosol)

179. Nomega,Nomega'-dimethyl-L-arginine dimethylamidohydrolase, EC 3.5.3.18
   H2O + NG,NG-Dimethyl-L-arginine => Citrulline + (CH3)2NH  (cytosol)
   Genes: CBU_0279

180. 8-methyl-nonanoyl-ACP:malonyl-[acyl-carrier-protein] C-acyltransferase (decarboxylating), EC 2.3.1.0
   Malonyl-acyl-carrierprotein- + 8-methyl-nonanoyl-ACP => CO2 + ACP + 10-methyl-3-oxo-undecanoyl-ACP  (cytosol)
   Genes: fabH [CBU_0493] and CBU_0038 and fabF [CBU_0497]

181. 10-methyl-3-oxo-undecanoyl-ACP:NADP+ oxidoreductase, EC 1.1.1.0
   NADPH + H+ + 10-methyl-3-oxo-undecanoyl-ACP <=> NADP + 10-methyl-3-hydroxy-undecanoyl-ACP  (cytosol)
   Genes: fabG [CBU_0495]

182. myristoyl-lipoteichoic acid synthesis (n=24), linked, N-acetylglucosamine substituted, EC 2.7.8.-
   24 UDP-N-acetylglucosamine + Myristoyllipoteichoic acid (n=24), linked, unsubstituted <=> 24 UDP + Myristoyllipoteichoic acid (n=24), linked, N-acetyl-D-glucosamine  (cytosol)
   Genes: rfe [CBU_0533]

183. protein-dithiol:NADP+ oxidoreductase, EC 1.8.1.8
   NADP + Protein dithiol <=> NADPH + H+ + Protein disulfide  (cytosol)
   Genes: dsbD [CBU_1723]

184. isotetradecanoyl-lipoteichoic acid synthesis (n=24), linked, N-acetylglucosamine substituted, EC 2.7.8.-
   24 UDP-N-acetylglucosamine + Isotetradecanoyllipoteichoic acid (n=24), linked, unsubstituted <=> 24 UDP + Isotetradecanoyllipoteichoic acid (n=24), linked, N-acetyl-D-glucosamine  (cytosol)
   Genes: rfe [CBU_0533]

185. 10-methyl-undecanoyl-ACP:malonyl-[acyl-carrier-protein] C-acyltransferase (decarboxylating), EC 2.3.1.0
   Malonyl-acyl-carrierprotein- + 10-methyl-undecanoyl-ACP => CO2 + ACP + 12-methyl-3-oxo-tridecanoyl-ACP  (cytosol)
   Genes: fabH [CBU_0493] and CBU_0038 and fabF [CBU_0497]

186. 12-methyl-3-oxo-tridecanoyl-ACP:NADP+ oxidoreductase, EC 1.1.1.0
   NADPH + H+ + 12-methyl-3-oxo-tridecanoyl-ACP <=> NADP + 12-methyl-3-hydroxy-tridecanoyl-ACP  (cytosol)
   Genes: fabG [CBU_0495]

187. 2-Methylpropanoyl-CoA CoA-carbonylmutase, EC 5.4.99.13
   Butyryl-CoA => Isobutyryl-CoA  (cytosol)

188. 2-Methylpropanoyl-CoA:oxygen 2,3-oxidoreductase, EC 1.3.99.2
   O2 + 2 Isobutyryl-CoA => 2 H2O + 2 Methacrylyl-CoA  (cytosol)
   Genes: CBU_0573

189. menaquinone biosynthesis protein-related, EC 2.5.1.64, 4.1.1.71, 4.1.3.-
   2-Oxoglutarate + H+ + Isochorismate => CO2 + Pyruvate + SHCHC  (cytosol)

190. peptide-methionine:thioredoxin-disulfide S-oxidoreductase, EC 1.8.4.12
   H2O + trdox + Peptide-L-methionine <=> trdrd + Peptide-L-methionine (R)-S-oxide  (cytosol)
   Genes: msrA/msrB [CBU_1306]

191. hydrogen peroxide reductase (thioredoxin), EC 1.11.1.-
   H2O2 + trdrd => 2 H2O + trdox  (cytosol)
   Genes: trx [CBU_2087] and CBU_0455